De Novo Triacylglycerol Biosynthesis TG(16:0/14:1(9Z)/20:3(8Z,11Z,14Z)) (SMP0159251)

Organism: Bos taurus
Category: Metabolite Pathway / Metabolic
Propagated by homology from SMP0032732

Summary:
A triglyceride (TG, triacylglycerol, TAG, or triacylglyceride) is an ester derived from glycerol and three fatty acids. Triglycerides are the main constituents of body fat in humans and other animals, as well as vegetable fat. They are also present in the blood to enable the bidirectional transference of adipose fat and blood glucose from the liver, and are a major component of human skin oils. (Wikipedia) De novo biosynthesis of triglycerides is also known as the phosphatidic acid pathway, and it is mainly associated with the liver and adipose tissue. All membrane-localized enzymes are coloured dark green in the image. First, dihydroxyacetone phosphate (or glycerone phosphate) from glycolysis is used by the cytosolic enzyme glycerol-3-phosphate dehydrogenase [NAD(+)] to synthesize sn-glycerol 3-phosphate. Second, the mitochondrial outer membrane enzyme glycerol-3-phosphate acyltransferase esterifies an acyl-group to the sn-1 position of sn-glycerol 3-phosphate to form 1-acyl-sn-glycerol 3-phosphate (lysophosphatidic acid or LPA). The next three steps are localized to the endoplasmic reticulum membrane. The enzyme 1-acyl-sn-glycerol-3-phosphate acyltransferase converts LPA into phosphatidic acid (1,2-diacyl-sn-glycerol 3-phosphate) by esterifying an acyl-group to the sn-2 position of the glycerol backbone. Next, magnesium-dependent phosphatidate phosphatase catalyzes the conversion of phosphatidic acid into diacylglycerol. Last, the enzyme diacylglycerol O-acyltransferase synthesizes triacylglycerol from diacylglycerol and a fatty acyl-CoA.

Reactions among these elements:
1. Dihydroxyacetone phosphate + NADH => Glycerol 3-phosphate + NAD; catalysed by Glycerol-3-phosphate dehydrogenase [NAD(+)], cytoplasmic (GPD1)
2. LysoPA(16:0/0:0) + Myristoleoyl-CoA => Coenzyme A + PA(16:0/14:1(9Z)); catalysed by 1-Acyl-sn-glycerol-3-phosphate acyltransferase
3. PA(16:0/14:1(9Z)) + Water => DG(16:0/14:1(9Z)/0:0) + Phosphate; catalysed by Phosphatidate phosphatase
4. DG(16:0/14:1(9Z)/0:0) + Dihomo-γ-Linolenoyl-CoA => TG(16:0/14:1(9Z)/20:3(8Z,11Z,14Z)) + Coenzyme A; catalysed by Diacylglycerol O-acyltransferase

Proteins:
Glycerol-3-phosphate dehydrogenase [NAD(+)], cytoplasmic (GPD1, Q5EA88)

Metabolites:
Coenzyme A; DG(16:0/14:1(9Z)/0:0); Dihomo-γ-Linolenoyl-CoA; Dihydroxyacetone phosphate; Glycerol 3-phosphate; Hydrogen Ion; LysoPA(16:0/0:0); Myristoleoyl-CoA; NAD; NADH; PA(16:0/14:1(9Z)); Phosphate; TG(16:0/14:1(9Z)/20:3(8Z,11Z,14Z)); Water

References:
PMID 16305752, PMID 16276094, PMID 11860120, PMID 19393038, PMID 11827942, PMID 12077321